NceranaePA08_1199 (maureencarey/paradigm): Fructose and mannose metabolism
Organism: an organism or community that the file does not name
3 reactions and 3 genes.
The model file names no subsystems; reactions are grouped by the subsystem or pathway that their identifiers have in BiGG, VMH, KEGG or MetaCyc, so a group may be only a fragment of its pathway.

1. Mannose 1 phosphate guanylyltransferase (MAN1PT), EC 2.7.7.13
   GTP + H+ + D-Mannose 1-phosphate => GDP-D-mannose + Diphosphate  (cytoplasm)
   Genes: AAJ76_100010422-t41_1-p1

2. D sorbitol reductase (SBTR), EC 1.1.1.2, 1.1.1.21, 1.1.1.72, 1.1.1.19
   D-Glucose + H+ + Nicotinamide adenine dinucleotide phosphate - reduced => Nicotinamide adenine dinucleotide phosphate + D-Sorbitol  (cytoplasm)
   Genes: AAJ76_1000167844-t41_1-p1

3. D Fructose 1 phosphate D glyceraldehyde 3 phosphate lyase (FBA2), EC 4.1.2.13
   D-Fructose 1-phosphate => Dihydroxyacetone phosphate + D-Glyceraldehyde  (cytoplasm)
   Genes: AAJ76_5000123970